Pantothenate and CoA biosynthesis in Lactobacillus acidophilus DSM 20079 = JCM 1132 = NBRC 13951 = CIP 76.13
Subsystem of Lactobacillus acidophilus DSM 20079 = JCM 1132 = NBRC 13951 (Tjmoutinho/Lactobacillus), a genome-scale metabolic model of Lactobacillus acidophilus DSM 20079 = JCM 1132 = NBRC 13951 = CIP 76.13. It holds 10 reactions and 5 genes.
The model file names no subsystems; reactions are grouped by the subsystem or pathway that their identifiers have in BiGG, VMH, KEGG or MetaCyc, so a group may be only a fragment of its pathway.

1. ATP:pantothenate 4'-phosphotransferase, EC 2.7.1.33
   ATP + PAN <=> ADP + H+ + 4-phosphopantothenate  (cytosol)
   Genes: 1423717_._5_._peg_._868 or 1423717_._5_._peg_._868

2. (R)-4'-Phosphopantothenate:L-cysteine ligase, EC 6.3.2.5
   CTP + L-Cysteine + 4-phosphopantothenate => PPi + CMP + 2 H+ + (R)-4'-Phosphopantothenoyl-L-cysteine  (cytosol)
   Genes: 1423717_._5_._peg_._475

3. ATP:pantothenate 4'-phosphotransferase, EC 2.7.1.33
   ATP + N-Pantothenoylcysteine <=> ADP + H+ + (R)-4'-Phosphopantothenoyl-L-cysteine  (cytosol)
   Genes: 1423717_._5_._peg_._868

4. N-[(R)-4'-Phosphopantothenoyl]-L-cysteine carboxy-lyase, EC 4.1.1.36
   H+ + (R)-4'-Phosphopantothenoyl-L-cysteine => CO2 + Phosphopantetheine  (cytosol)
   Genes: 1423717_._5_._peg_._475 and 1423717_._5_._peg_._475

5. ATP:pantetheine-4'-phosphate adenylyltransferase, EC 2.7.7.3
   ATP + Phosphopantetheine <=> PPi + Dephospho-CoA  (cytosol)
   Genes: 1423717_._5_._peg_._376

6. ATP:dephospho-CoA 3'-phosphotransferase, EC 2.7.1.24
   ATP + Dephospho-CoA => ADP + CoA + H+  (cytosol)
   Genes: 1423717_._5_._peg_._1509

7. ATP:pantothenate 4'-phosphotransferase, EC 2.7.1.33, 2.7.1.34
   ATP + Pantetheine <=> ADP + H+ + Phosphopantetheine  (cytosol)
   Genes: 1423717_._5_._peg_._868

8. (R)-4'-Phosphopantothenate:L-cysteine ligase, EC 6.3.2.5, 6.3.2.51
   ATP + L-Cysteine + 4-phosphopantothenate => PPi + AMP + 2 H+ + (R)-4'-Phosphopantothenoyl-L-cysteine  (cytosol)
   Genes: 1423717_._5_._peg_._475

9. 5,10-Methylenetetrahydrofolate:3-methyl-2-oxobutanoate hydroxymethyltransferase, EC 2.1.2.11
   H2O + 3-Methyl-2-oxobutanoate + 5-10-Methylenetetrahydrofolate <=> Tetrahydrofolate + 2-Dehydropantoate  (cytosol)
   Genes: 1423717_._5_._peg_._1514

10. CoA:apo-[acyl-carrier-protein] pantetheinephosphotransferase, EC 2.7.8.-, 2.7.8.7
   CoA + apo-ACP => Adenosine 3-5-bisphosphate + ACP  (cytosol)